Path2Models BMID000000140897: Novobiocin biosynthesis
Organism: Staphylococcus aureus subsp. aureus USA300_FPR3757
2 reactions and 3 genes.
The model assigns no subsystems; reactions are grouped by the KEGG pathway of their KEGG reaction, so a group may be only a fragment of its pathway. Arrows are two-way because the pipeline did not curate directions.

1. L-tyrosine:2-oxoglutarate aminotransferase, EC 2.6.1.1, 2.6.1.5, 2.6.1.57, 2.6.1.9
   2-oxoglutarate + L-tyrosine zwitterion ⇌ 3-(4-hydroxyphenyl)pyruvate + L-glutamate  (intracellular)
   Genes: SAUSA300_0708 or SAUSA300_2610
   KEGG R00734

2. Prephenate:NAD+ oxidoreductase(decarboxylating), EC 1.3.1.12, 1.3.1.43, 1.3.1.52
   prephenate + NAD(+) ⇌ NADH(2-) + CO(2) + 3-(4-hydroxyphenyl)pyruvate  (intracellular)
   Genes: SAUSA300_1260
   KEGG R01728